Lysine degradation in an organism or community that the file does not name
Subsystem of 699036.5.PATRIC.KEGGprot.bhi (csbl/cdifficile_diet_interactions), a genome-scale metabolic model of an organism or community that the file does not name. It holds 4 reactions and 4 genes.
The model file names no subsystems; reactions are grouped by the subsystem or pathway that their identifiers have in BiGG, VMH, KEGG or MetaCyc, so a group may be only a fragment of its pathway.
Gene identifiers with a prefix, such as tli:Tlie_1391, appear to be sequence matches in KEGG and can belong to other species.

reaction | equation | compartment | EC | gene rule | PMID
L-Lysine 2,3-aminomutase | L-Lysine ⇌ L-beta-Lysine | cytosol | 5.4.3.2 | tli:Tlie_1391 | -
2,5-Diaminohexanoate:NAD+ oxidoreductase (deaminating) | 2,5-Diaminohexanoate + H2O + NAD ⇌ 2-Amino-5-oxohexanoate + NADH + NH3 + H+ | cytosol | 1.4.1.12 | cdf:CD630_04420 | -
2,5-Diaminohexanoate:NADP+ oxidoreductase (deaminating) | H2O + NADP + 2,5-Diaminohexanoate ⇌ NADPH + NH3 + H+ + 2-Amino-5-oxohexanoate | cytosol | 1.4.1.12 | cdf:CD630_04420 | -
Butanoyl-CoA:acetoacetate CoA-transferase | Butyryl-CoA + Acetoacetate ⇌ Butyrate + Acetoacetyl-CoA | cytosol | 2.8.3.9 | cdc:CD196_2518 or cdf:CD630_26780 | -